# Cyanoamino acid metabolism - Corynebacterium glutamicum ATCC 13032 (Kyowa Hakko)
KEGG pathway cgl00460
Organism: Corynebacterium glutamicum ATCC 13032 (Kyowa Hakko) (Prokaryotes > Bacteria > Actinomycetota > Corynebacterium)
Derived from the reference map by orthology, which does not show that the pathway is active here.
Class: Metabolism > Metabolism of other amino acids

## Reactions
L-Asparagine => L-Aspartate. L-Asparagine + H2O <=> L-Aspartate + Ammonia (R00485, EC 3.5.1.1). Catalysed by L-asparaginase: Cgl2143.
3-Cyano-L-alanine => gamma-Glutamyl-beta-cyanoalanine. 3-Cyano-L-alanine + L-Glutamate <=> gamma-Glutamyl-beta-cyanoalanine + H2O (R03970, EC 2.3.2.2). Catalysed by gamma-glutamyltranspeptidase / glutathione hydrolase: Cgl0954.
3-Aminopropiononitrile => gamma-Glutamyl-beta-aminopropiononitrile. 3-Aminopropiononitrile + L-Glutamate <=> gamma-Glutamyl-beta-aminopropiononitrile + H2O (R03971, EC 2.3.2.2). Catalysed by gamma-glutamyltranspeptidase / glutathione hydrolase: Cgl0954.
Dhurrin => (S)-4-Hydroxymandelonitrile. Dhurrin + H2O <=> (S)-4-Hydroxymandelonitrile + beta-D-Glucose (R10035, EC 3.2.1.21). Catalysed by beta-glucosidase: Cgl0317.
Glycine <=> L-Serine. 5,10-Methylenetetrahydrofolate + Glycine + H2O <=> Tetrahydrofolate + L-Serine (R00945, EC 2.1.2.1). Catalysed by glycine hydroxymethyltransferase: Cgl0996.
Prunasin => Mandelonitrile. Prunasin + H2O <=> Mandelonitrile + D-Glucose (R02558, EC 3.2.1.21). Catalysed by beta-glucosidase: Cgl0317.
Amygdalin => Prunasin. Prunasin + D-Glucose <=> Amygdalin + H2O (R02985, EC 3.2.1.21). Catalysed by beta-glucosidase: Cgl0317.
Lotaustralin => (2R)-2-Hydroxy-2-methylbutanenitrile. Lotaustralin + H2O <=> (2R)-2-Hydroxy-2-methylbutanenitrile + beta-D-Glucose (R10039, EC 3.2.1.21). Catalysed by beta-glucosidase: Cgl0317.
Linamarin => Acetone cyanohydrin. Linamarin + H2O <=> Acetone cyanohydrin + beta-D-Glucose (R10040, EC 3.2.1.21). Catalysed by beta-glucosidase: Cgl0317.
